One subsystem of ecoli_k12 (kshitijtandon/fisabio-gapseq-workshop), a genome-scale metabolic model of an organism or community that the file does not name: 21 reactions and 12 genes.

1. L-Leucine:2-oxoglutarate aminotransferase, EC 2.6.1.42
   2-Oxoglutarate + L-Leucine <-> L-Glutamate + 4MOP  (cytosol)
   Genes: YP_026247.1

2. L-Valine:2-oxoglutarate aminotransferase, EC 2.6.1.42
   2-Oxoglutarate + L-Valine <-> L-Glutamate + 3-Methyl-2-oxobutanoate  (cytosol)
   Genes: YP_026247.1

3. L-Isoleucine:2-oxoglutarate aminotransferase, EC 2.6.1.42
   2-Oxoglutarate + L-Isoleucine <-> L-Glutamate + 3MOP  (cytosol)
   Genes: YP_026247.1

4. (R)-2,3-Dihydroxy-3-methylbutanoate:NADP+ oxidoreductase (isomerizing), EC 1.1.1.86, 1.1.1.89
   NADP + (2R)-2,3-dihydroxy-3-methylbutanoate <-> H+ + NADPH + (2S)-2-hydroxy-2-methyl-3-oxobutanoate  (cytosol)
   Genes: NP_418222.1

5. (S)-2-Acetolactate pyruvate-lyase (carboxylating), EC 2.2.1.6, 4.1.3.18
   TPP + (2S)-2-hydroxy-2-methyl-3-oxobutanoate <-> Pyruvate + 2-Hydroxyethyl-ThPP  (cytosol)
   Genes: NP_414620.1 and (NP_415040.1 or NP_415392.1 or NP_418127.1 or YP_025294.2)

6. pyruvate:pyruvate acetaldehydetransferase (decarboxylating), EC 2.2.1.6, 4.1.3.18
   H+ + 2 Pyruvate -> CO2 + ALCTT  (cytosol)
   Genes: NP_414620.1 and (NP_415040.1 or NP_415392.1 or NP_418127.1 or YP_025294.2)

7. 2-Acetolactate pyruvate-lyase (carboxylating), EC 2.2.1.6, 4.1.3.18
   ALCTT + TPP <-> Pyruvate + 2-Hydroxyethyl-ThPP  (cytosol)
   Genes: NP_414620.1 and (NP_415040.1 or NP_415392.1 or NP_418127.1 or YP_025294.2)

8. pyruvate:thiamin diphosphate acetaldehydetransferase (decarboxylating), EC 1.2.4.1
   H+ + Pyruvate + TPP -> CO2 + 2-Hydroxyethyl-ThPP  (cytosol)
   Genes: NP_414620.1 and NP_414656.1 and (NP_415040.1 or NP_415392.1 or NP_418127.1 or YP_025294.2)

9. (S)-2-Aceto-2-hydroxybutanoate pyruvate-lyase (carboxylating), EC 2.2.1.6, 4.1.3.18
   2-Hydroxyethyl-ThPP + 2-Oxobutyrate <-> TPP + 2-Aceto-2-hydroxybutanoate  (cytosol)
   Genes: NP_414620.1 and (NP_415040.1 or NP_415392.1 or NP_418127.1 or YP_025294.2)

10. (S)-2-Aceto-2-hydroxybutanoate:NADP+ oxidoreductase (isomerizing), EC 1.1.1.86, 1.1.1.89
   2-Aceto-2-hydroxybutanoate <-> (R)-3-Hydroxy-3-methyl-2-oxopentanoate  (cytosol)
   Genes: NP_418222.1

11. (R)-2,3-Dihydroxy-3-methylpentanoate:NADP+ oxidoreductase (isomerizing), EC 1.1.1.86, 1.1.1.89
   NADP + 2,3-Dihydroxy-3-methylvalerate <-> H+ + NADPH + (R)-3-Hydroxy-3-methyl-2-oxopentanoate  (cytosol)
   Genes: NP_418222.1

12. ketol-acid reductoisomerase (2-Acetolactate), EC 1.1.1.86, 1.1.1.89
   H+ + NADPH + 2-Aceto-2-hydroxybutanoate <-> NADP + 2,3-Dihydroxy-3-methylvalerate  (cytosol)
   Genes: NP_418222.1

13. (R)-2,3-Dihydroxy-3-methylpentanoate hydro-lyase, EC 4.2.1.9
   2,3-Dihydroxy-3-methylvalerate -> H2O + 3MOP  (cytosol)
   Genes: NP_414803.1 or NP_416365.1 or NP_418717.1 or YP_026248.1

14. dihydroxy-acid dehydratase (2,3-dihydroxy-3-methylpentanoate), EC 4.2.1.9
   2,3-Dihydroxy-3-methylvalerate -> H2O + (R)-2-Oxo-3-methylpentanoate  (cytosol)
   Genes: NP_414803.1 or NP_416365.1 or NP_418717.1 or YP_026248.1

15. pyruvate:2-oxobutanoate acetaldehydetransferase (decarboxylating), EC 2.2.1.6, 4.1.3.18
   H+ + Pyruvate + 2-Oxobutyrate -> CO2 + 2-Aceto-2-hydroxybutanoate  (cytosol)
   Genes: NP_414620.1 and (NP_415040.1 or NP_415392.1 or NP_418127.1 or YP_025294.2)

16. pyruvate:pyruvate acetaldehydetransferase (decarboxylating), EC 2.2.1.6, 4.1.3.18
   H+ + 2 Pyruvate -> CO2 + (2S)-2-hydroxy-2-methyl-3-oxobutanoate  (cytosol)
   Genes: NP_414620.1 and (NP_415040.1 or NP_415392.1 or NP_418127.1 or YP_025294.2)

17. (S)-2-Acetolactate methylmutase, EC 1.1.1.86, 1.1.1.89
   (2S)-2-hydroxy-2-methyl-3-oxobutanoate <-> 2-Oxo-3-hydroxyisovalerate  (cytosol)
   Genes: NP_418222.1

18. (R)-2,3-Dihydroxy-3-methylbutanoate:NADP+ oxidoreductase (isomerizing), EC 1.1.1.86, 1.1.1.89
   NADP + 2,3-Dihydroxy-isovalerate <-> H+ + NADPH + 2-Oxo-3-hydroxyisovalerate  (cytosol)
   Genes: NP_418222.1

19. 2,3-Dihydroxy-3-methylbutanoate:NADP+ oxidoreductase (isomerizing), EC 1.1.1.86, 1.1.1.89
   H+ + ALCTT + NADPH -> NADP + 2,3-Dihydroxy-isovalerate  (cytosol)
   Genes: NP_418222.1

20. 2,3-Dihydroxy-3-methylbutanoate hydro-lyase, EC 4.2.1.9
   2,3-Dihydroxy-isovalerate -> H2O + 3-Methyl-2-oxobutanoate  (cytosol)
   Genes: NP_414803.1 or NP_416365.1 or NP_418717.1 or YP_026248.1

21. (R)-2,3-Dihydroxy-3-methylbutanoate hydro-lyase, EC 4.2.1.9
   (2R)-2,3-dihydroxy-3-methylbutanoate -> H2O + 3-Methyl-2-oxobutanoate  (cytosol)
   Genes: NP_414803.1 or NP_416365.1 or NP_418717.1 or YP_026248.1

Genes: NP_414620.1, NP_415040.1, NP_415392.1, NP_418127.1, YP_025294.2, NP_414656.1, YP_026247.1, NP_414803.1, NP_416365.1, NP_418717.1, YP_026248.1, NP_418222.1

Subsystem: L-isoleucine biosynthesis III